Galactose metabolism in Rahnella aquatilis (strain ATCC 33071 / DSM 4594 / JCM 1683 / NBRC 105701 / NCIMB 13365 / CIP 78.65)
Subsystem of Path2Models BMID000000140920, a genome-scale metabolic model of Rahnella aquatilis (strain ATCC 33071 / DSM 4594 / JCM 1683 / NBRC 105701 / NCIMB 13365 / CIP 78.65). It holds 28 reactions and 24 genes.
The model assigns no subsystems; reactions are grouped by the KEGG pathway of their KEGG reaction, so a group may be only a fragment of its pathway. Arrows are two-way because the pipeline did not curate directions.

reaction | equation | compartment | EC | gene rule | PMID
MNXR34277_i: alpha-D-Glucose 1-phosphate 1,6-phosphomutase | alpha-D-glucose 6-phosphate(2-) <-> alpha-D-glucose 1-phosphate(2-) | intracellular | 5.4.2.10, 5.4.2.2, 5.4.2.5, 5.4.2.6, 5.4.2.8 | Rahaq2_3203 | -
MNXR37123_i: UTP:alpha-D-glucose-1-phosphate uridylyltransferase | H(+) + diphosphate(3-) + UDP-D-glucose(2-) <-> H(+) + UTP (3-) + alpha-D-glucose 1-phosphate(2-) | intracellular | 2.7.7.9 | Rahaq2_1830 | -
MNXR56013_i: UDP-glucose:alpha-D-galactose-1-phosphate uridylyltransferase | alpha-D-galactose 1-phosphate(2-) + UDP-D-glucose(2-) <-> alpha-D-glucose 1-phosphate(2-) + UDP-alpha-D-galactose | intracellular | 2.7.7.12 | Rahaq2_3150 | -
MNXR55998_i: UDP-glucose 4-epimerase | UDP-D-glucose(2-) <-> UDP-alpha-D-galactose | intracellular | 5.1.3.2 | Rahaq2_3149 | -
MNXR55540_i: UTP:alpha-D-galactose-1-phosphate uridylyltransferase | H(+) + diphosphate(3-) + UDP-alpha-D-galactose <-> H(+) + UTP (3-) + alpha-D-galactose 1-phosphate(2-) | intracellular | 2.7.7.10 | Rahaq2_3150 | -
MNXR32659_i: ATP:D-galactose 1-phosphotransferase | H(+) + alpha-D-galactose 1-phosphate(2-) + ADP <-> ATP + D-galactopyranose | intracellular | 2.7.1.6 | Rahaq2_3151 | -
MNXR35877_i: R03634 | raffinose + D-galactopyranose <-> stachyose + H2O | intracellular | 3.2.1.22 | Rahaq2_0019 | -
MNXR59507_i: Stachyose fructohydrolase | stachyose + H2O <-> beta-D-fructofuranose + manninotriose | intracellular | 3.2.1.26 | Rahaq2_4783 or Rahaq2_5009 | -
MNXR59878_i: R05549 | melibiose + D-galactopyranose <-> manninotriose + H2O | intracellular | 3.2.1.22 | Rahaq2_0019 | -
MNXR55928_i: sucrose glucohydrolase | sucrose + H2O <-> beta-D-fructofuranose + D-glucopyranose | intracellular | 3.2.1.10, 3.2.1.20, 3.2.1.26, 3.2.1.48 | Rahaq2_1123 or Rahaq2_4178 | -
MNXR55876_i: Raffinose fructohydrolase | H2O + raffinose <-> melibiose + beta-D-fructofuranose | intracellular | 3.2.1.26 | Rahaq2_4783 or Rahaq2_5009 | -
MNXR31035_i: melibiose galactohydrolase | melibiose + H2O <-> D-glucopyranose + D-galactopyranose | intracellular | 3.2.1.20, 3.2.1.22 | Rahaq2_0019 | -
MNXR32322_i: Raffinose galactohydrolase | H2O + raffinose <-> sucrose + D-galactopyranose | intracellular | 3.2.1.22 | Rahaq2_0019 | -
MNXR31560_i: Galactosylglycerol galactohydrolase | H2O + 3-beta-D-galactosyl-sn-glycerol <-> alditol + D-galactopyranose | intracellular | 3.2.1.22 | Rahaq2_0019 | -
MNXR31168_i: Epimelibiose galactohydrolase | H2O + Epimelibiose <-> D-mannopyranose + D-galactopyranose | intracellular | 3.2.1.22 | Rahaq2_0019 | -
MNXR55703_i: Melibiitol galactohydrolase | H2O + 1-O-β-D-glucopyranosyl-D-mannitol <-> D-glucitol + D-galactopyranose | intracellular | 3.2.1.22 | Rahaq2_0019 | -
MNXR31508_i: 3-O-alpha-D-Galactosyl-1D-myo-inositol galactohydrolase | H2O + alpha-D-galactosyl-(1->3)-1D-myo-inositol <-> myo-inositol + D-galactopyranose | intracellular | 3.2.1.22 | Rahaq2_0019 | -
MNXR35625_i: Lactose galactohydrolase | H2O + lactose <-> D-galactopyranose + alpha-D-glucose | intracellular | 3.2.1.108, 3.2.1.23 | Rahaq2_3596 | -
MNXR14890_i: ATP:alpha-D-glucose 6-phosphotransferase | H(+) + alpha-D-glucose 6-phosphate(2-) + ADP <-> ATP + alpha-D-glucose | intracellular | 2.7.1.1, 2.7.1.2 | Rahaq2_1208 | -
MNXR14892_i: alpha-D-Glucose 6-phosphate phosphohydrolase | H2O + alpha-D-glucose 6-phosphate(2-) <-> phosphate + alpha-D-glucose | intracellular | 3.1.3.9 | Rahaq2_1208 | -
MNXR59222_i: Galactan galactohydrolase | H2O + galactan <-> galactan + D-galactopyranose | intracellular | 3.2.1.23 | Rahaq2_1654 or Rahaq2_3596 | -
MNXR59464_i: UTP:D-Tagatose 6-phosphate 1-phosphotransferase | 2 H(+) + D-tagatose 1,6-bisphosphate + UDP <-> UTP (3-) + D-tagatofuranose 6-phosphate(2-) | intracellular | 2.7.1.11 | Rahaq2_4444 | -
MNXR2713_i: Galactitol-1-phosphate:NAD oxidoreductase | H(+) + NADH(2-) + D-tagatofuranose 6-phosphate(2-) <-> galactitol 1-phosphate + NAD(+) | intracellular | 1.1.1.-, 1.1.1.251 | Rahaq2_3542 | -
MNXR16200_i: Protein-N(pai)-phosphohistidine:sugar N(pai)-phosphotransferase | 2 H(+) + galactitol 1-phosphate + Protein histidine <-> galactitol + Protein N(pi)-phospho-L-histidine | intracellular | 2.7.1.69 | Rahaq2_1976 or Rahaq2_1977 or Rahaq2_1978 or Rahaq2_3539 or Rahaq2_3540 or Rahaq2_3541 | -
MNXR4173_i: ATP:D-tagatose-6-phosphate 1-phosphotransferase | H(+) + D-tagatose 1,6-bisphosphate + ADP <-> ATP + D-tagatofuranose 6-phosphate(2-) | intracellular | 2.7.1.11, 2.7.1.144, 2.7.1.145, 2.7.1.56 | Rahaq2_4444 | -
MNXR59463_i: CTP:D-Tagatose 6-phosphate 1-phosphotransferase | 2 H(+) + D-tagatose 1,6-bisphosphate + CDP <-> CTP(3-) + D-tagatofuranose 6-phosphate(2-) | intracellular | 2.7.1.11 | Rahaq2_4444 | -
MNXR59465_i: ITP:D-Tagatose 6-phosphate 1-phosphotransferase | 2 H(+) + D-tagatose 1,6-bisphosphate + IDP <-> ITP(3-) + D-tagatofuranose 6-phosphate(2-) | intracellular | 2.7.1.11 | Rahaq2_4444 | -
MNXR5031_i: D-tagatose 1,6-bisphosphate D-glyceraldehyde-3-phosphate-lyase (glycerone-phosphate-forming) | D-tagatose 1,6-bisphosphate <-> D-glyceraldehyde 3-phosphate + glycerone phosphate | intracellular | 4.1.2.40 | Rahaq2_0182 or Rahaq2_3538 or Rahaq2_3543 | -

Genes: Rahaq2_3203, Rahaq2_1208, Rahaq2_1830, Rahaq2_3542, Rahaq2_1976, Rahaq2_1977, Rahaq2_1978, Rahaq2_3539, Rahaq2_3540, Rahaq2_3541, Rahaq2_0019, Rahaq2_4444, Rahaq2_0182, Rahaq2_3538, Rahaq2_3543, Rahaq2_4783, Rahaq2_5009, Rahaq2_1123, Rahaq2_4178, Rahaq2_3596, Rahaq2_3149, Rahaq2_3150, Rahaq2_3151, Rahaq2_1654